# Arginine and proline metabolism - Streptococcus agalactiae COH1
KEGG pathway sagt00330
Organism: Streptococcus agalactiae COH1 (Prokaryotes > Bacteria > Bacilli > Streptococcus)
Genes are placed on KEGG's reference pathway by orthology. The organism may not use every step.
Class: Metabolism > Amino acid metabolism

Proline biosynthesis, glutamate => proline (module M00015, complete in this genome):
1. L-Glutamate => L-Glutamyl 5-phosphate. ATP + L-Glutamate <=> ADP + L-Glutamyl 5-phosphate (R00239, EC 2.7.2.11). Catalysed by glutamate 5-kinase: GBSCOH1_0266.
2. L-Glutamyl 5-phosphate => L-Glutamate 5-semialdehyde. L-Glutamate 5-semialdehyde + Orthophosphate + NADP+ <=> L-Glutamyl 5-phosphate + NADPH + H+ (R03313, EC 1.2.1.41). Catalysed by glutamate-5-semialdehyde dehydrogenase: GBSCOH1_0267.
3. L-Glutamate 5-semialdehyde <=> (S)-1-Pyrroline-5-carboxylate. L-Glutamate 5-semialdehyde <=> (S)-1-Pyrroline-5-carboxylate + H2O (R03314). Non-enzymatic.
4. (S)-1-Pyrroline-5-carboxylate <=> L-Proline. L-Proline + NADP+ <=> (S)-1-Pyrroline-5-carboxylate + NADPH + H+ (R01251, EC 1.5.1.2). Catalysed by pyrroline-5-carboxylate reductase: GBSCOH1_0175.

Further reactions:
  (S)-1-Pyrroline-5-carboxylate <=> L-Proline. L-Proline + NAD+ <=> (S)-1-Pyrroline-5-carboxylate + NADH + H+ (R01248, EC 1.5.1.2). Catalysed by pyrroline-5-carboxylate reductase: GBSCOH1_0175.
  4-Guanidinobutanamide => 4-Guanidinobutanoate. 4-Guanidinobutanamide + H2O <=> 4-Guanidinobutanoate + Ammonia (R03180, EC 3.5.1.4). Catalysed by amidase: GBSCOH1_1461, GBSCOH1_1335.
  L-1-Pyrroline-3-hydroxy-5-carboxylate => Hydroxyproline. Hydroxyproline + NAD+ <=> L-1-Pyrroline-3-hydroxy-5-carboxylate + NADH + H+ (R03291, EC 1.5.1.2). Catalysed by pyrroline-5-carboxylate reductase: GBSCOH1_0175.
  L-1-Pyrroline-3-hydroxy-5-carboxylate => Hydroxyproline. Hydroxyproline + NADP+ <=> L-1-Pyrroline-3-hydroxy-5-carboxylate + NADPH + H+ (R03293, EC 1.5.1.2). Catalysed by pyrroline-5-carboxylate reductase: GBSCOH1_0175.

Modules complete in this genome:
  Proline biosynthesis, glutamate => proline (M00015)
